Transport, Glycosomal in Leishmania major strain Friedlin
Subsystem of iAC560 (opencobra/m_model_collection), a genome-scale metabolic model of Leishmania major strain Friedlin. It holds 4 reactions.
The model file names no subsystems; reactions are grouped by the subsystem or pathway that their identifiers have in BiGG, VMH, KEGG or MetaCyc, so a group may be only a fragment of its pathway.

1. alpha-glucose transport, glycosomal (GLCAtg)
   alpha D glucose [cytosol] <-> alpha D glucose [glycosome]

2. beta-glucose transport, glycosomal (GLCBtg)
   beta D glucose [cytosol] <-> beta D glucose [glycosome]

3. glycerol transport, glycosomal (GLYCtg)
   Glycerol [cytosol] <-> Glycerol [glycosome]

4. Phosphoenolpyruvate transport, glycosome to cytosol (PEPt)
   Phosphoenolpyruvate [cytosol] <-> Phosphoenolpyruvate [glycosome]